iYL1228 strain model iKP_SP1188: Lysine Metabolism
Organism: Klebsiella pneumoniae strain iKP_SP1188
5 reactions and 5 genes.

1. Cadaverine aminotranferase (DAPAT)
   1,5-Diaminopentane + 2-Oxoglutarate -> L-Glutamate + H2O + H+ + Piperideine  (cytosol)

2. 5-aminopentanoate:2-oxoglutarate aminotransferase (APTNAT), EC 2.6.1.48
   5-Aminopentanoate + 2-Oxoglutarate <-> L-Glutamate + 5-Oxopentanoate  (cytosol)
   Genes: KPSP_04451

3. Glutarate-semialdehyde:NAD+ oxidoreductase (OXPTNDH), EC 1.2.1.20
   H2O + Nicotinamide adenine dinucleotide + 5-Oxopentanoate <-> Glutarate + 2 H+ + Nicotinamide adenine dinucleotide - reduced  (cytosol)
   Genes: KPSP_04452 or KPSP_03351

4. Glutaryl-CoA synthetase (GLCOAS), EC 6.2.1.6
   ATP C10H12N5O13P3 + Coenzyme A + Glutarate -> ADP C10H12N5O10P2 + Glutaryl-CoA mitochondria + Phosphate  (cytosol)
   Genes: KPSP_00470

5. Piperideine dehydrogenase (PPRDNDH), EC 1.5.1
   2 H2O + Nicotinamide adenine dinucleotide + Piperideine -> 5-Aminopentanoate + H+ + Nicotinamide adenine dinucleotide - reduced  (cytosol)
   Genes: KPSP_02354